One subsystem of Path2Models BMID000000140828, a genome-scale metabolic model of Erwinia amylovora (strain CFBP1430): 11 reactions and 18 genes.
The model assigns no subsystems; reactions are grouped by the KEGG pathway of their KEGG reaction, so a group may be only a fragment of its pathway. Arrows are two-way because the pipeline did not curate directions.

- CO(2) + homogentisate <=> 3-(4-hydroxyphenyl)pyruvate + dioxygen in the intracellular. 4-Hydroxyphenylpyruvate:oxygen oxidoreductase (hydroxylating,decarboxylating) (EC 1.13.11.27), encoded by EAMY_2050 or MetaCyc_GCM3_2100_MONOMER. KEGG R02521.
- 2-oxoglutarate + L-tyrosine zwitterion <=> 3-(4-hydroxyphenyl)pyruvate + L-glutamate in the intracellular. L-tyrosine:2-oxoglutarate aminotransferase (EC 2.6.1.1, 2.6.1.5, 2.6.1.57, 2.6.1.9), encoded by EAMY_1363 or EAMY_2222 or EAMY_3303 or MetaCyc_GCM3_3369_MONOMER. KEGG R00734.
- H(+) + H2O + dioxygen + L-tyrosine zwitterion <=> H(+) + NH4(+) + 3-(4-hydroxyphenyl)pyruvate + hydrogen peroxide in the intracellular. L-Tyrosine:oxygen oxidoreductase (deaminating) (EC 1.4.3.2), encoded by EAMY_1363 or EAMY_2222 or EAMY_3303. KEGG R00729.
- pyruvate + L-tyrosine zwitterion <=> 3-(4-hydroxyphenyl)pyruvate + L-alanine zwitterion in the intracellular. L-tyrosine:pyruvate aminotransferase (EC 2.6.1.58), encoded by EAMY_1363 or EAMY_2222 or EAMY_3303. KEGG R09254.
- 2 H(+) + succinate(2-) + NADPH <=> 4-oxobutanoate + H2O + NADP(+) in the intracellular. Succinate-semialdehyde:NADP+ oxidoreductase (EC 1.2.1.16, 1.2.1.79), encoded by EAMY_1404 or MetaCyc_GCM3_1457_MONOMER or MetaCyc_GCM3_1765_MONOMER. KEGG R00714.
- 2 H(+) + NADH(2-) + succinate(2-) <=> 4-oxobutanoate + H2O + NAD(+) in the intracellular. Succinate-semialdehyde:NAD+ oxidoreductase (EC 1.2.1.16, 1.2.1.24), encoded by EAMY_1404 or MetaCyc_GCM3_1765_MONOMER. KEGG R00713.
- 3,4-dihydroxyphenylethyleneglycol + NAD(+) <=> H(+) + NADH(2-) + 3,4-dihydroxymandelaldehyde in the intracellular. 3,4-dihydroxyphenylethyleneglycol:NAD+ oxidoreductase (EC 1.1.1.1), encoded by EAMY_1054 or EAMY_1942 or EAMY_2294 or MetaCyc_GCM3_307_MONOMER or MetaCyc_GCM3_1096_MONOMER or MetaCyc_GCM3_1993_MONOMER or MetaCyc_GCM3_2250_MONOMER or MetaCyc_GCM3_2347_MONOMER or MetaCyc_GCM3_3700_MONOMER. KEGG R04880.
- H(+) + H(+) + NADH(2-) + 3,4-dihydroxymandelate <=> 3,4-dihydroxymandelaldehyde + H2O + NAD(+) in the intracellular. 3,4-Dihydroxymandelaldehyde:NAD+ oxidoreductase (EC 1.2.1.3, 1.2.1.5), encoded by MetaCyc_GCM3_1457_MONOMER. KEGG R04882.
- H(+) + NADH(2-) + (4-hydroxyphenyl)acetaldehyde <=> 2-(4-hydroxyphenyl)ethanol + NAD(+) in the intracellular. 4-Hydroxyphenylethanol:NAD+ oxidoreductase (EC 1.1.1.1, 1.1.1.90), encoded by MetaCyc_GCM3_307_MONOMER or MetaCyc_GCM3_1096_MONOMER or MetaCyc_GCM3_1993_MONOMER or MetaCyc_GCM3_2250_MONOMER or MetaCyc_GCM3_2347_MONOMER or MetaCyc_GCM3_3700_MONOMER. KEGG R04304.
- 2 H(+) + NADH(2-) + vanillylmandelate <=> 3-methoxy-4-hydroxyphenylglycolaldehyde + H2O + NAD(+) in the intracellular. 3-Methoxy-4-hydroxyphenylglycolaldehyde:NAD+ oxidoreductase (EC 1.2.1.3, 1.2.1.5), encoded by MetaCyc_GCM3_1457_MONOMER. KEGG R04891.
- 2 H(+) + NADH(2-) + (3,4-dihydroxyphenyl)acetate <=> 3,4-dihydroxyphenylacetaldehyde + H2O + NAD(+) in the intracellular. 3,4-Dihydroxyphenylacetaldehyde:NAD+ oxidoreductase (EC 1.2.1.29, 1.2.1.3, 1.2.1.5), encoded by MetaCyc_GCM3_1457_MONOMER. KEGG R03300.

Genes: EAMY_2050, MetaCyc_GCM3_2100_MONOMER, EAMY_1404, MetaCyc_GCM3_1765_MONOMER, MetaCyc_GCM3_1457_MONOMER, EAMY_1054, EAMY_1942, EAMY_2294, MetaCyc_GCM3_307_MONOMER, MetaCyc_GCM3_1096_MONOMER, MetaCyc_GCM3_1993_MONOMER, MetaCyc_GCM3_2250_MONOMER, MetaCyc_GCM3_2347_MONOMER, MetaCyc_GCM3_3700_MONOMER, EAMY_1363, EAMY_2222, EAMY_3303, MetaCyc_GCM3_3369_MONOMER

Subsystem: Tyrosine metabolism